# Peptidoglycan biosynthesis - Chlamydia muridarum Nigg3 CMUT3-5
KEGG pathway cmz00550
Organism: Chlamydia muridarum Nigg3 CMUT3-5 (Prokaryotes > Bacteria > Chlamydiota > Chlamydia)
Derived from the reference map by orthology, which does not show that the pathway is active here.
Class: Metabolism > Glycan biosynthesis and metabolism

Peptidoglycan is a macromolecule made of long aminosugar strands cross-linked by short peptides. It forms the cell wall in bacteria surrounding the cytoplasmic membrane. The glycan strands are typically comprised of repeating N-acetylglucosamine (GlcNAc) and N-acetylmuramic acid (MurNAc) disaccharides. Each MurNAc is linked to a peptide of three to five amino acid residues. Disaccharide subunits are first assembled on the cytoplasmic side of the bacterial membrane on a polyisoprenoid anchor (lipid I and II). Polymerization of disaccharide subunits by transglycosylases and cross-linking of glycan strands by transpeptidases occur on the other side of the membrane. Bacterial cell wall biosynthesis inhibitors form a major class of antibiotics.

Reactions
- UDP-N-acetyl-alpha-D-glucosamine => UDP-N-acetyl-3-(1-carboxyvinyl)-D-glucosamine. Phosphoenolpyruvate + UDP-N-acetyl-alpha-D-glucosamine <=> UDP-N-acetyl-3-(1-carboxyvinyl)-D-glucosamine + Orthophosphate (R00660, EC 2.5.1.7). Catalysed by UDP-N-acetylglucosamine 1-carboxyvinyltransferase: TAC_03895.
- UDP-N-acetyl-3-(1-carboxyvinyl)-D-glucosamine => UDP-N-acetylmuramate. UDP-N-acetylmuramate + NAD+ <=> UDP-N-acetyl-3-(1-carboxyvinyl)-D-glucosamine + NADH + H+ (R03191, EC 1.3.1.98). Catalysed by UDP-N-acetylmuramate dehydrogenase: TAC_01150.
- UDP-N-acetylmuramate => UDP-N-acetylmuramoyl-L-alanine. ATP + UDP-N-acetylmuramate + L-Alanine <=> ADP + Orthophosphate + UDP-N-acetylmuramoyl-L-alanine (R03193, EC 6.3.2.8). Catalysed by UDP-N-acetylmuramate--alanine ligase: TAC_00765.
- UDP-N-acetylmuramoyl-L-alanine => UDP-N-acetylmuramoyl-L-alanyl-D-glutamate. ATP + UDP-N-acetylmuramoyl-L-alanine + D-Glutamate <=> ADP + Orthophosphate + UDP-N-acetylmuramoyl-L-alanyl-D-glutamate (R02783, EC 6.3.2.9). Catalysed by UDP-N-acetylmuramoylalanine--D-glutamate ligase: murD (TAC_00745).
- UDP-N-acetylmuramoyl-L-alanyl-gamma-D-glutamyl-L-lysine + D-Alanyl-D-alanine => UDPMurNAc(oyl-L-Ala-D-gamma-Glu-L-Lys-D-Ala-D-Ala). ATP + UDP-N-acetylmuramoyl-L-alanyl-gamma-D-glutamyl-L-lysine + D-Alanyl-D-alanine <=> ADP + Orthophosphate + UDPMurNAc(oyl-L-Ala-D-gamma-Glu-L-Lys-D-Ala-D-Ala) (R04573, EC 6.3.2.10). Catalysed by UDP-N-acetylmuramoyl-tripeptide--D-alanyl-D-alanine ligase: TAC_00735.
- UDPMurNAc(oyl-L-Ala-D-gamma-Glu-L-Lys-D-Ala-D-Ala) + di-trans,poly-cis-Undecaprenyl phosphate => MurAc(oyl-L-Ala-D-gamma-Glu-L-Lys-D-Ala-D-Ala)-diphospho-undecaprenol. UDPMurNAc(oyl-L-Ala-D-gamma-Glu-L-Lys-D-Ala-D-Ala) + di-trans,poly-cis-Undecaprenyl phosphate <=> UMP + MurAc(oyl-L-Ala-D-gamma-Glu-L-Lys-D-Ala-D-Ala)-diphospho-undecaprenol (R05629, EC 2.7.8.13). Catalysed by phospho-N-acetylmuramoyl-pentapeptide-transferase: TAC_00740.
- MurAc(oyl-L-Ala-D-gamma-Glu-L-Lys-D-Ala-D-Ala)-diphospho-undecaprenol => Undecaprenyl-diphospho-N-acetylmuramoyl-(N-acetylglucosamine)-L-alanyl-gamma-D-glutamyl-L-lysyl-D-alanyl-D-alanine. MurAc(oyl-L-Ala-D-gamma-Glu-L-Lys-D-Ala-D-Ala)-diphospho-undecaprenol + UDP-N-acetyl-alpha-D-glucosamine <=> Undecaprenyl-diphospho-N-acetylmuramoyl-(N-acetylglucosamine)-L-alanyl-gamma-D-glutamyl-L-lysyl-D-alanyl-D-alanine + UDP (R05662, EC 2.4.1.227). Catalysed by UDP-N-acetylglucosamine--N-acetylmuramyl-(pentapeptide) pyrophosphoryl-undecaprenol N-acetylglucosamine transferase: TAC_00760.
- UDP-N-acetylmuramoyl-L-alanyl-D-glutamate => UDP-N-acetylmuramoyl-L-alanyl-gamma-D-glutamyl-meso-2,6-diaminopimelate. ATP + UDP-N-acetylmuramoyl-L-alanyl-D-glutamate + meso-2,6-Diaminoheptanedioate <=> ADP + Orthophosphate + UDP-N-acetylmuramoyl-L-alanyl-gamma-D-glutamyl-meso-2,6-diaminopimelate (R02788, EC 6.3.2.13). Catalysed by UDP-N-acetylmuramoyl-L-alanyl-D-glutamate--2,6-diaminopimelate ligase: TAC_02850.
- UDP-N-acetylmuramoyl-L-alanyl-gamma-D-glutamyl-meso-2,6-diaminopimelate + D-Alanyl-D-alanine => UDP-N-acetylmuramoyl-L-alanyl-D-glutamyl-6-carboxy-L-lysyl-D-alanyl-D-alanine. ATP + UDP-N-acetylmuramoyl-L-alanyl-gamma-D-glutamyl-meso-2,6-diaminopimelate + D-Alanyl-D-alanine <=> ADP + Orthophosphate + UDP-N-acetylmuramoyl-L-alanyl-D-glutamyl-6-carboxy-L-lysyl-D-alanyl-D-alanine (R04617, EC 6.3.2.10). Catalysed by UDP-N-acetylmuramoyl-tripeptide--D-alanyl-D-alanine ligase: TAC_00735.
- UDP-N-acetylmuramoyl-L-alanyl-D-glutamyl-6-carboxy-L-lysyl-D-alanyl-D-alanine + di-trans,poly-cis-Undecaprenyl phosphate => Undecaprenyl-diphospho-N-acetylmuramoyl-L-alanyl-D-glutamyl-meso-2,6-diaminopimeloyl-D-alanyl-D-alanine. UDP-N-acetylmuramoyl-L-alanyl-D-glutamyl-6-carboxy-L-lysyl-D-alanyl-D-alanine + di-trans,poly-cis-Undecaprenyl phosphate <=> UMP + Undecaprenyl-diphospho-N-acetylmuramoyl-L-alanyl-D-glutamyl-meso-2,6-diaminopimeloyl-D-alanyl-D-alanine (R05630, EC 2.7.8.13). Catalysed by phospho-N-acetylmuramoyl-pentapeptide-transferase: TAC_00740.
- Undecaprenyl-diphospho-N-acetylmuramoyl-L-alanyl-D-glutamyl-meso-2,6-diaminopimeloyl-D-alanyl-D-alanine => Undecaprenyl-diphospho-N-acetylmuramoyl-(N-acetylglucosamine)-L-alanyl-D-glutamyl-meso-2,6-diaminopimeloyl-D-alanyl-D-alanine. Undecaprenyl-diphospho-N-acetylmuramoyl-L-alanyl-D-glutamyl-meso-2,6-diaminopimeloyl-D-alanyl-D-alanine + UDP-N-acetyl-alpha-D-glucosamine <=> Undecaprenyl-diphospho-N-acetylmuramoyl-(N-acetylglucosamine)-L-alanyl-D-glutamyl-meso-2,6-diaminopimeloyl-D-alanyl-D-alanine + UDP (R05032, EC 2.4.1.227). Catalysed by UDP-N-acetylglucosamine--N-acetylmuramyl-(pentapeptide) pyrophosphoryl-undecaprenol N-acetylglucosamine transferase: TAC_00760.
- UDP-N-acetyl-3-(1-carboxyvinyl)-D-glucosamine => UDP-N-acetylmuramate. UDP-N-acetylmuramate + NADP+ <=> UDP-N-acetyl-3-(1-carboxyvinyl)-D-glucosamine + NADPH + H+ (R03192, EC 1.3.1.98). Catalysed by UDP-N-acetylmuramate dehydrogenase: TAC_01150.
- D-Alanine <=> D-Alanyl-D-alanine. ATP + 2 D-Alanine <=> ADP + Orthophosphate + D-Alanyl-D-alanine (R01150, EC 6.3.2.4). Catalysed by D-alanine-D-alanine ligase: TAC_00765.
- trans,trans-Farnesyl diphosphate => di-trans,poly-cis-Undecaprenyl diphosphate. trans,trans-Farnesyl diphosphate + 8 Isopentenyl diphosphate <=> di-trans,poly-cis-Undecaprenyl diphosphate + 8 Diphosphate (R06447, EC 2.5.1.31). Catalysed by undecaprenyl diphosphate synthase: TAC_03870.

Other genes on the map
- TAC_02860: cell division protein FtsI (penicillin-binding protein 3) [K03587; EC 3.4.16.4]
- TAC_00755: peptidoglycan glycosyltransferase [K03588; EC 2.4.99.28]
- TAC_00530: peptidoglycan glycosyltransferase [K05837; EC 2.4.99.28]
- TAC_04445: serine-type D-Ala-D-Ala carboxypeptidase (penicillin-binding protein 5/6) [K07258; EC 3.4.16.4]
